GCA_000026225.1 (dienerlab/2026_strain_course): lipid IVA biosynthesis (generic)
Organism: an organism or community that the file does not name
6 reactions and 6 genes.

- UDP-N-acetylglucosamine + HMA → UDP-3-O-(beta-hydroxymyristoyl)-N-acetylglucosamine + ACP in the cytosol. (R)-3-Hydroxytetradecanoly-[acyl-carrier-protein]:UDP-N-acetyl-glucosamine 3-O-(3-hydroxytetradecanoyl)transferase (EC 2.3.1.129), encoded by CU928158_2_196. KEGG R04567; MetaNetX MNXR105028.
- H2O + UDP-3-O-(beta-hydroxymyristoyl)-N-acetylglucosamine ⇌ Acetate + UDP-3-O-(beta-hydroxymyristoyl)-D-glucosamine in the cytosol. UDP-3-O-[(3R)-3-hydroxymyristoyl]-N-acetylglucosamine amidohydrolase (EC 3.5.1.108), encoded by CU928158_2_113. KEGG R04587; MetaNetX MNXR105110.
- UDP-3-O-(beta-hydroxymyristoyl)-D-glucosamine + HMA → H+ + UDP-2,3-bis(3-hydroxytetradecanoyl)glucosamine + ACP in the cytosol. (3R)-3-hydroxymyristoyl-[acyl-carrier protein]:UDP-3-O-[(3R)-3-hydroxymyristoyl]-alpha-D-glucosamine N-acetyltransferase (EC 2.3.1.191), encoded by CU928158_2_194. KEGG R04550; MetaNetX MNXR105007.
- H2O + UDP-2,3-bis(3-hydroxytetradecanoyl)glucosamine → 2 H+ + UMP + Lipid X in the cytosol. UDP-2,3-bis[(3R)-3-hydroxymyristoyl]-alpha-D-glucosamine 2,3-bis[(3R)-3-hydroxymyristoyl]-beta-D-glucosaminyl 1-phosphate phosphohydrolase (EC 3.6.1.54), encoded by CU928158_2_516. KEGG R04549; MetaNetX MNXR105170.
- UDP-2,3-bis(3-hydroxytetradecanoyl)glucosamine + Lipid X ⇌ UDP + Lipid A disaccharide in the cytosol. UDP-2,3-bis(3-hydroxytetradecanoyl)glucosamine:2,3-bis-(3-hydroxytetradecanoyl)-alpha-D-glucosaminyl-1-phosphate 2,3-bis(3-hydroxytetradecanoyl)-glucosaminyltransferase (EC 2.4.1.182), encoded by CU928158_2_197. KEGG R04606; MetaNetX MNXR101119.
- ATP + Lipid A disaccharide → H+ + ADP + Lipid IV(A) in the cytosol. ATP:2,3,2',3'-tetrakis(3-hydroxytetradecanoyl)-D-glucosaminyl-beta-D-1,6-glucosaminyl-alpha-phosphate 4-O'-phosphotransferase (EC 2.7.1.130), encoded by CU928158_2_984. KEGG R04657; MetaNetX MNXR104762.

Genes: CU928158_2_516, CU928158_2_113, CU928158_2_197, CU928158_2_984, CU928158_2_194, CU928158_2_196